Sphingolipid metabolism - Lachnospiraceae bacterium oral taxon 500
KEGG pathway lbw00600
Organism: Lachnospiraceae bacterium oral taxon 500 (Prokaryotes > Bacteria > Clostridia > unclassified Lachnospiraceae)
Genes are placed on KEGG's reference pathway by orthology. The organism may not use every step.
Class: Metabolism > Lipid metabolism

## Reactions
Digalactosylceramide => Galactosylceramide. Digalactosylceramide + H2O <=> Galactosylceramide + D-Galactose (R04019, EC 3.2.1.22). Catalysed by alpha-galactosidase: C3V36_06530.
Glucosylceramide => N-Acylsphingosine. Glucosylceramide + H2O <=> D-Glucose + N-Acylsphingosine (R01498, EC 3.2.1.45). Catalysed by glucosylceramidase: C3V36_06235, C3V36_06240.
Lactosylceramide => Glucosylceramide. Lactosylceramide + H2O <=> Glucosylceramide + D-Galactose (R03355, EC 3.2.1.23). Catalysed by beta-galactosidase: C3V36_04620.
Gangliotriaosylceramide-II3 sulfate => Lactosylceramide sulfate. Gangliotriaosylceramide-II3 sulfate + H2O <=> Lactosylceramide sulfate + N-Acetyl-D-galactosamine (R12963, EC 3.2.1.52). Catalysed by hexosaminidase: C3V36_11690.
Globoside => alpha-D-Galactosyl-(1->4)-beta-D-galactosyl-(1->4)-beta-D-glucosyl-(1<->1)-ceramide. alpha-D-Galactosyl-(1->4)-beta-D-galactosyl-(1->4)-beta-D-glucosyl-(1<->1)-ceramide + N-Acetyl-D-galactosamine <=> Globoside + H2O (R04184, EC 3.2.1.52). Catalysed by hexosaminidase: C3V36_11690.
alpha-D-Galactosyl-(1->4)-beta-D-galactosyl-(1->4)-beta-D-glucosyl-(1<->1)-ceramide => Lactosylceramide. alpha-D-Galactosyl-(1->4)-beta-D-galactosyl-(1->4)-beta-D-glucosyl-(1<->1)-ceramide + H2O <=> D-Galactose + Lactosylceramide (R03618, EC 3.2.1.22). Catalysed by alpha-galactosidase: C3V36_06530.
N-Acetyl-D-galactosaminyl-(N-acetylneuraminyl)-D-galactosyl-D-glucosylceramide => GM3. N-Acetyl-D-galactosaminyl-(N-acetylneuraminyl)-D-galactosyl-D-glucosylceramide + H2O <=> GM3 + N-Acetyl-D-galactosamine (R04586, EC 3.2.1.52). Catalysed by hexosaminidase: C3V36_11690.
GA2 => Lactosylceramide. GA2 + H2O <=> Lactosylceramide + N-Acetyl-D-galactosamine (R03492, EC 3.2.1.52). Catalysed by hexosaminidase: C3V36_11690.
D-Glucosylsphingosine => Sphingosine. D-Glucosylsphingosine + H2O <=> D-Glucose + Sphingosine (R13178, EC 3.2.1.45). Catalysed by glucosylceramidase: C3V36_06235, C3V36_06240.
